Model Exported from COBRA Toolbox (emilpaulitz/PCM): terpenoid backbone biosynthesis, MEP/DOXP pathway
Organism: an organism or community that the file does not name
6 reactions and 21 genes.

- Nicotinamide adenine dinucleotide phosphate + 2-C-Methyl-D-erythritol_4-phosphate ⇌ Nicotinamide adenine dinucleotide phosphate - reduced + H+, proton + 1-Deoxy-D-xylulose_5-phosphate in the chloroplast. 1-deoxy-D-xylulose-5-phosphate_isomeroreductase (EC 1.1.1.267), encoded by H0E87_022348 or H0E87_025810 or lcl_JACEGQ020000012.1_prot_KAH8493049.1_716 or lcl_JACEGQ020000012.1_prot_KAH8493050.1_717 or lcl_JACEGQ020000015.1_prot_KAH8486957.1_767.
- Pyruvate + H+, proton + Glyceraldehyde 3-phosphate → CO2, carbon dioxide + 1-Deoxy-D-xylulose_5-phosphate in the chloroplast. 1-deoxy-D-xylulose-5-phosphate_synthase (EC 2.2.1.7), encoded by H0E87_012400 or H0E87_014480 or H0E87_015223 or H0E87_018308 or lcl_JACEGQ020000008.1_prot_KAH8499896.1_316 or lcl_JACEGQ020000010.1_prot_KAH8495075.1_167.
- Cytidine triphosphate + H+, proton + 2-C-Methyl-D-erythritol_4-phosphate ⇌ Diphosphate, Pyrophosphate + 4-Cytidine_5-diphospho-2-C-methyl-D-erythritol in the chloroplast. 2-C-methyl-D-erythritol 4-phosphate cytidylyltransferase (EC 2.7.7.60), no gene assigned.
- Adenosine 5-triphosphate + 4-Cytidine_5-diphospho-2-C-methyl-D-erythritol → Adenosine 5-diphosphate + H+, proton + 2-Phospho-4-cytidine_5-diphospho-2-C-methyl-D-erythritol in the chloroplast. CDP-ME_kinase (EC 2.7.1.148), encoded by H0E87_001836 or H0E87_017997.
- H+, proton + 2 Reduced ferredoxin + 2-C-Methyl-D-erythritol 2 4-cyclodiphosphate → H2O, water + 2 Oxidized ferredoxin + [PR0101] 1-Hydroxy-2-methyl-2-butenyl_4-diphosphate in the chloroplast. (E)-4-hydroxy-3-methylbut-2-enyl-diphosphate synthase (EC 1.17.7.1), encoded by lcl_JACEGQ020000004.1_prot_KAH8510120.1_294 or lcl_JACEGQ020000004.1_prot_KAH8510121.1_295 or lcl_JACEGQ020000004.1_prot_KAH8510122.1_296 or lcl_JACEGQ020000009.1_prot_KAH8499391.1_1706 or lcl_JACEGQ020000009.1_prot_KAH8499392.1_1707 or lcl_JACEGQ020000009.1_prot_KAH8499393.1_1708 or lcl_JACEGQ020000009.1_prot_KAH8499394.1_1709.
- [PR0101] Isopentenyl_diphosphate + Dimethylallyl_diphosphate → Diphosphate, Pyrophosphate + Geranyl_diphosphate in the chloroplast. dimethylallyltranstransferase_d0 (EC 2.5.1.1), encoded by H0E87_010500.

Genes: H0E87_012400, H0E87_014480, H0E87_015223, H0E87_018308, lcl_JACEGQ020000008.1_prot_KAH8499896.1_316, lcl_JACEGQ020000010.1_prot_KAH8495075.1_167, H0E87_022348, H0E87_025810, lcl_JACEGQ020000012.1_prot_KAH8493049.1_716, lcl_JACEGQ020000012.1_prot_KAH8493050.1_717, lcl_JACEGQ020000015.1_prot_KAH8486957.1_767, H0E87_001836, H0E87_017997, lcl_JACEGQ020000004.1_prot_KAH8510120.1_294, lcl_JACEGQ020000004.1_prot_KAH8510121.1_295, lcl_JACEGQ020000004.1_prot_KAH8510122.1_296, lcl_JACEGQ020000009.1_prot_KAH8499391.1_1706, lcl_JACEGQ020000009.1_prot_KAH8499392.1_1707, lcl_JACEGQ020000009.1_prot_KAH8499393.1_1708, lcl_JACEGQ020000009.1_prot_KAH8499394.1_1709, H0E87_010500